One subsystem of Lactococcus lactis subsp cremoris UC509 9 (ModelSEED/AGORA2_models), a genome-scale metabolic model of Lactococcus lactis: 21 reactions and 32 genes.
The model file names no subsystems; reactions are grouped by the subsystem or pathway that their identifiers have in BiGG, VMH, KEGG or MetaCyc, so a group may be only a fragment of its pathway.

1. 6-phospho-beta-glucosidase, EC 3.2.1.86
   H2O + Salicin 6-phosphate => 2-(Hydroxymethyl)phenol + D-Glucose 6-phosphate  (cytoplasm)
   Genes: UC509_RS08110 or UC509_RS04205 or UC509_RS02230 or UC509_RS07450 or UC509_RS00900

2. Glucose-6-Phosphate Isomerase, EC 5.3.1.9
   D-Glucose 6-phosphate <=> D-Fructose 6-phosphate  (cytoplasm)
   Genes: 1111678.3.2264_27.peg

3. beta-D-Glucose 6-phosphate ketol-isomerase, EC 5.3.1.9
   beta-D-glucose 6-phosphate <=> D-Fructose 6-phosphate  (cytoplasm)
   Genes: UC509_RS10770

4. Phosphofructokinase, EC 2.7.1.11
   ATP + D-Fructose 6-phosphate => ADP + D-Fructose 1,6-bisphosphate + H+  (cytoplasm)
   Genes: 1111678.3.1424_22.peg

5. Fructose-Bisphosphate Aldolase, EC 4.1.2.13
   D-Fructose 1,6-bisphosphate <=> Dihydroxyacetone phosphate + Glyceraldehyde 3-phosphate  (cytoplasm)
   Genes: 1111678.3.1988_5.peg

6. Triose-Phosphate Isomerase, EC 5.3.1.1
   Dihydroxyacetone phosphate <=> Glyceraldehyde 3-phosphate  (cytoplasm)
   Genes: 1111678.3.1203_45.peg

7. Glyceraldehyde-3-Phosphate Dehydrogenase, EC 1.2.1.12, 1.2.1.59
   Glyceraldehyde 3-phosphate + NAD+ + phosphate <=> 3-Phospho-D-glyceroyl phosphate + H+ + NADH  (cytoplasm)
   Genes: 1111678.3.2342_11.peg or 1111678.3.587_11.peg

8. Phosphoglycerate Kinase, EC 2.7.2.3
   3-Phospho-D-glycerate + ATP <=> 3-Phospho-D-glyceroyl phosphate + ADP  (cytoplasm)
   Genes: 1111678.3.252_30.peg

9. Fructose-Bisphosphatase, EC 3.1.3.11
   D-Fructose 1,6-bisphosphate + H2O => D-Fructose 6-phosphate + phosphate  (cytoplasm)
   Genes: 1111678.3.264_9.peg or 1111678.3.265_9.peg

10. Arbutin 6-phosphate glucohydrolase, EC 3.2.1.86
   Arbutin 6-phosphate + H2O => beta-D-glucose 6-phosphate + Hydroquinone  (cytoplasm)
   Genes: UC509_RS08110 or UC509_RS04205 or UC509_RS02230 or UC509_RS07450 or UC509_RS00900

11. phosphoglucomutase, EC 5.4.2.2
   beta D-Glucose 1-phosphate <=> beta-D-glucose 6-phosphate  (cytoplasm)
   Genes: UC509_RS02305

12. Enolase, EC 4.2.1.11
   D-Glycerate 2-phosphate <=> H2O + Phosphoenolpyruvate  (cytoplasm)
   Genes: 1111678.3.286_3.peg or 1111678.3.680_3.peg

13. Pyruvate Kinase, EC 2.7.1.40
   ADP + H+ + Phosphoenolpyruvate => ATP + Pyruvate  (cytoplasm)
   Genes: 1111678.3.1423_36.peg

14. L-Lactate Dehydrogenase, EC 1.1.1.27
   L-lactate + NAD+ <=> H+ + NADH + Pyruvate  (cytoplasm)
   Genes: UC509_RS06710 or UC509_RS01985 or UC509_RS02520 or UC509_RS05675

15. aldose 1-epimerase (glucose), reversible, EC 5.1.3.3
   beta D-glucose <=> D-glucose  (cytoplasm)
   Genes: UC509_RS09775

16. Hexokinase (D-Glucose:ATP), EC 2.7.1.1, 2.7.1.2
   ATP + D-glucose => ADP + D-Glucose 6-phosphate + H+  (cytoplasm)
   Genes: UC509_RS10000

17. glycogen synthase (ADPGlc), EC 2.4.1.21
   ADP alpha-D-glucoside(2-) => ADP + Glycogen + H+  (cytoplasm)
   Genes: UC509_RS03510

18. glucose-1-phosphate adenylyltransferase, EC 2.7.7.27
   ATP + D-Glucose 1-phosphate + H+ => ADP alpha-D-glucoside(2-) + Diphosphate  (cytoplasm)
   Genes: UC509_RS03505 and UC509_RS03500

19. ATPD-glucose 6-phosphotransferase, EC 2.7.1.1
   ATP + beta D-glucose => ADP + beta-D-glucose 6-phosphate + H+  (cytoplasm)
   Genes: UC509_RS10000

20. pyruvate dehydrogenase (dihydrolipoamide dehydrogenase), EC 1.8.1.4
   dihydrolipoamide + NAD+ => H+ + lipoamide + NADH  (cytoplasm)
   Genes: UC509_RS00205 or UC509_RS12215 or UC509_RS10150

21. Phosphoglycerate Mutase, EC 5.4.2.1, 5.4.2.11, 5.4.2.12
   D-Glycerate 2-phosphate <=> 3-Phospho-D-glycerate  (cytoplasm)
   Genes: 1111678.3.364_33.peg

Genes: UC509_RS08110, UC509_RS04205, UC509_RS02230, UC509_RS07450, UC509_RS00900, 1111678.3.286_3.peg, 1111678.3.680_3.peg, 1111678.3.1988_5.peg, 1111678.3.264_9.peg, 1111678.3.265_9.peg, UC509_RS10770, UC509_RS09775, 1111678.3.2342_11.peg, 1111678.3.587_11.peg, UC509_RS03510, UC509_RS03505, UC509_RS03500, UC509_RS10000, UC509_RS06710, UC509_RS01985, UC509_RS02520, UC509_RS05675, UC509_RS00205, UC509_RS12215, UC509_RS10150, 1111678.3.1424_22.peg, 1111678.3.2264_27.peg, 1111678.3.252_30.peg, 1111678.3.364_33.peg, UC509_RS02305, 1111678.3.1423_36.peg, 1111678.3.1203_45.peg

Subsystem: Glycolysis / Gluconeogenesis